Cardiolipin Biosynthesis CL(i-16:0/a-17:0/21:0/a-25:0) (PW375028)

Organism: Homo sapiens
Category: Metabolic

Summary
Cardiolipin (CL) is an important component of the inner mitochondrial membrane where it constitutes about 20% of the total lipid composition. It is essential for the optimal function of numerous enzymes that are involved in mitochondrial energy metabolism (Wikipedia). Cardiolipin biosynthesis occurs mainly in the mitochondria, but there also exists an alternative synthesis route for CDP-diacylglycerol that takes place in the endoplasmic reticulum. This second route may supplement this pathway. All membrane-localized enzymes are coloured dark green in the image. First, dihydroxyacetone phosphate (or glycerone phosphate) from glycolysis is used by the cytosolic enzyme glycerol-3-phosphate dehydrogenase [NAD(+)] to synthesize sn-glycerol 3-phosphate. Second, the mitochondrial outer membrane enzyme glycerol-3-phosphate acyltransferase esterifies an acyl-group to the sn-1 position of sn-glycerol 3-phosphate to form 1-acyl-sn-glycerol 3-phosphate (lysophosphatidic acid or LPA). Third, the enzyme 1-acyl-sn-glycerol-3-phosphate acyltransferase converts LPA into phosphatidic acid (PA or 1,2-diacyl-sn-glycerol 3-phosphate) by esterifying an acyl-group to the sn-2 position of the glycerol backbone. PA is then transferred to the inner mitochondrial membrane to continue cardiolipin synthesis. Fourth, magnesium-dependent phosphatidate cytidylyltransferase catalyzes the conversion of PA into CDP-diacylglycerol. Fifth, CDP-diacylglycerol--glycerol-3-phosphate 3-phosphatidyltransferase synthesizes phosphatidylglycerophosphate (PGP). Sixth, phosphatidylglycerophosphatase and protein-tyrosine phosphatase dephosphorylates PGP to form phosphatidylglycerol (PG). Last, cardiolipin synthase catalyzes the synthesis of cardiolipin by transferring a phosphatidyl group from a second CDP-diacylglycerol to PG. It requires a divalent metal cation cofactor.

Reactions among these elements
1. Dihydroxyacetone phosphate + NADH => Glycerol 3-phosphate + NAD; catalysed by Glycerol-3-phosphate dehydrogenase [NAD(+)], cytoplasmic (GPD1)

Proteins
Glycerol-3-phosphate dehydrogenase [NAD(+)], cytoplasmic (GPD1, P21695); 1-Acyl-sn-glycerol-3-phosphate acyltransferase epsilon (AGPAT5, Q9NUQ2); Phosphatidate cytidylyltransferase 2 (CDS2, O95674); CDP-diacylglycerol--glycerol-3-phosphate 3-phosphatidyltransferase, mitochondrial (PGS1, Q32NB8); Phosphatidylglycerophosphatase and protein-tyrosine phosphatase 1 (PTPMT1, Q8WUK0); Cardiolipin synthase (CRLS1, Q9UJA2); Glycerol-3-phosphate acyltransferase

Genes in the diagram
GPAM

Metabolites
Anteisoheptadecanoyl-CoA; CDP-DG(i-16:0/a-17:0); Coenzyme A; Cytidine monophosphate; Cytidine triphosphate; Dihydroxyacetone phosphate; Glycerol 3-phosphate; Hydrogen Ion; Isohexadecanoyl-CoA; NAD; NADH; PG(16:0/16:0); Phosphate; Pyrophosphate; Water

References
PMID 16678169, PMID 21173190, PMID 22409430, PMID 16460752